Pathway: Thiamine metabolism - Bifidobacterium longum DJO10A
KEGG pathway blj00730
Organism: Bifidobacterium longum DJO10A (Prokaryotes > Bacteria > Actinomycetota > Bifidobacterium)
The steps and any description are KEGG's general ones. This genome's genes are matched to them by orthology.
Class: Metabolism > Metabolism of cofactors and vitamins

## Thiamine salvage pathway, HMP/HET => TMP (module M00899, partly present)
(1) 5-(2-Hydroxyethyl)-4-methylthiazole => 4-Methyl-5-(2-phosphooxyethyl)thiazole. ATP + 5-(2-Hydroxyethyl)-4-methylthiazole <=> ADP + 4-Methyl-5-(2-phosphooxyethyl)thiazole (R04448, EC 2.7.1.50). Catalysed by hydroxyethylthiazole kinase: thiM (BLD_0133).
(2) New starting compound: 4-Amino-5-hydroxymethyl-2-methylpyrimidine => 4-Amino-2-methyl-5-(phosphooxymethyl)pyrimidine. ATP + 4-Amino-5-hydroxymethyl-2-methylpyrimidine <=> ADP + 4-Amino-2-methyl-5-(phosphooxymethyl)pyrimidine (R03471, EC 2.7.1.49). Catalysed by hydroxymethylpyrimidine/phosphomethylpyrimidine kinase: thiD (BLD_0131).
(3) 4-Amino-2-methyl-5-(phosphooxymethyl)pyrimidine => 4-Amino-5-hydroxymethyl-2-methylpyrimidine diphosphate. ATP + 4-Amino-2-methyl-5-(phosphooxymethyl)pyrimidine <=> ADP + 4-Amino-5-hydroxymethyl-2-methylpyrimidine diphosphate (R04509, EC 2.7.4.7). Catalysed by hydroxymethylpyrimidine/phosphomethylpyrimidine kinase: thiD.
(4) 4-Amino-5-hydroxymethyl-2-methylpyrimidine diphosphate + 4-Methyl-5-(2-phosphooxyethyl)thiazole => Thiamin monophosphate. Reaction R03223. No gene is listed for this step.

## Further reactions
- 1-Deoxy-D-xylulose 5-phosphate + Iminoglycine + Thiocarboxy-[sulfur-carrier protein] => 2-[(2R,5Z)-2-Carboxy-4-methylthiazol-5(2H)-ylidene]ethyl phosphate. 1-Deoxy-D-xylulose 5-phosphate + Iminoglycine + Thiocarboxy-[sulfur-carrier protein] <=> 2-[(2R,5Z)-2-Carboxy-4-methylthiazol-5(2H)-ylidene]ethyl phosphate + Sulfur-carrier protein + 2 H2O (R10247, EC 2.8.1.10). Catalysed by thiazole synthase: thiG (BLD_0807).
- Aminoimidazole ribotide => 4-Amino-2-methyl-5-(phosphooxymethyl)pyrimidine. Aminoimidazole ribotide + S-Adenosyl-L-methionine <=> 4-Amino-2-methyl-5-(phosphooxymethyl)pyrimidine + 5'-Deoxyadenosine + L-Methionine + Formate + CO (R03472, EC 4.1.99.17). Catalysed by phosphomethylpyrimidine synthase: thiE (BLD_0132).
- Thiamine => Thiamin diphosphate. ATP + Thiamine <=> AMP + Thiamin diphosphate (R00619, EC 2.7.6.2). Catalysed by thiamine pyrophosphokinase: thi80 (BLD_0230).
- Thiamin diphosphate => Thiamin triphosphate. Thiamin diphosphate + ADP <=> Thiamin triphosphate + AMP (R11319, EC 2.7.4.3). Catalysed by adenylate kinase: adk (BLD_1728).
- D-Glyceraldehyde 3-phosphate + Pyruvate => 1-Deoxy-D-xylulose 5-phosphate. Pyruvate + D-Glyceraldehyde 3-phosphate <=> 1-Deoxy-D-xylulose 5-phosphate + CO2 (R05636, EC 2.2.1.7). Catalysed by 1-deoxy-D-xylulose-5-phosphate synthase: dxs (BLD_0889).
- [Enzyme]-cysteine + L-Cysteine => [Enzyme]-S-sulfanylcysteine. [Enzyme]-cysteine + L-Cysteine <=> [Enzyme]-S-sulfanylcysteine + L-Alanine (R07460, EC 2.8.1.7). Catalysed by cysteine desulfurase: nifS (BLD_0244).
